Path2Models BMID000000140262: Benzoate degradation
Organism: Corynebacterium pseudotuberculosis 3/99-5
4 reactions and 4 genes.
The model assigns no subsystems; reactions are grouped by the KEGG pathway of their KEGG reaction, so a group may be only a fragment of its pathway. Arrows are two-way because the pipeline did not curate directions.

- H2O + crotonoyl-CoA(4-) ⇌ (S)-3-hydroxybutanoyl-CoA(4-) in the intracellular. (S)-3-Hydroxybutanoyl-CoA hydro-lyase (EC 4.2.1.-, 4.2.1.116, 4.2.1.17, 4.2.1.55), encoded by Cp3995_0621 or MetaCyc_GJTM_641_MONOMER.
- H(+) + (3E)-2-oxohex-3-enedioate ⇌ CO(2) + 2-Hydroxy-2,4-pentadienoate in the intracellular. 4-Oxalocrotonate carboxy-lyase (EC 4.1.1.77), no gene assigned.
- 2-Hydroxymuconate semialdehyde + H2O + NAD(+) ⇌ H(+) + NADH(2-) + (3E)-2-oxohex-3-enedioate in the intracellular. 2-Hydroxymuconate semialdehyde:NAD+ 6-oxidoreductase (EC 1.2.1.-, 1.2.1.32, 1.2.1.85), encoded by MetaCyc_GJTM_1887_MONOMER.
- H(+) + NADH(2-) + acetyl-CoA(4-) ⇌ CoA + acetaldehyde + NAD(+) in the intracellular. acetaldehyde:NAD+ oxidoreductase (CoA-acetylating) (EC 1.2.1.10), encoded by MetaCyc_GJTM_2044_MONOMER.

Genes: Cp3995_0621, MetaCyc_GJTM_641_MONOMER, MetaCyc_GJTM_1887_MONOMER, MetaCyc_GJTM_2044_MONOMER